Pantothenate and CoA biosynthesis in Erythrobacter litoralis HTCC2594
Subsystem of KBase model GCF_000013005.1, a genome-scale metabolic model of Erythrobacter litoralis HTCC2594. It holds 11 reactions and 8 genes.
The model file names no subsystems; reactions are grouped by the subsystem or pathway that their identifiers have in BiGG, VMH, KEGG or MetaCyc, so a group may be only a fragment of its pathway.

- CoA + apo-ACP <=> Adenosine 3-5-bisphosphate + ACP in the cytosol. CoA:apo-[acyl-carrier-protein] pantetheinephosphotransferase (EC 2.7.8.-, 2.7.8.7), encoded by EL2594_RS02675. KEGG R01625.
- ATP + PAN <=> ADP + H+ + 4-phosphopantothenate in the cytosol. ATP:pantothenate 4'-phosphotransferase (EC 2.7.1.33), encoded by EL2594_RS06530. KEGG R03018.
- CTP + L-Cysteine + 4-phosphopantothenate => PPi + CMP + 2 H+ + (R)-4'-Phosphopantothenoyl-L-cysteine in the cytosol. (R)-4'-Phosphopantothenate:L-cysteine ligase (EC 6.3.2.5), encoded by EL2594_RS10395. KEGG R04231.
- H+ + (R)-4'-Phosphopantothenoyl-L-cysteine => CO2 + Phosphopantetheine in the cytosol. N-[(R)-4'-Phosphopantothenoyl]-L-cysteine carboxy-lyase (EC 4.1.1.36), encoded by EL2594_RS10395. KEGG R03269.
- ATP + Phosphopantetheine <=> PPi + Dephospho-CoA in the cytosol. ATP:pantetheine-4'-phosphate adenylyltransferase (EC 2.7.7.3), encoded by EL2594_RS05525. KEGG R03035.
- ATP + Dephospho-CoA => ADP + CoA + H+ in the cytosol. ATP:dephospho-CoA 3'-phosphotransferase (EC 2.7.1.24), encoded by EL2594_RS12770. KEGG R00130.
- ATP + L-Cysteine + 4-phosphopantothenate => PPi + AMP + 2 H+ + (R)-4'-Phosphopantothenoyl-L-cysteine in the cytosol. (R)-4'-Phosphopantothenate:L-cysteine ligase (EC 6.3.2.5, 6.3.2.51), encoded by EL2594_RS10395. KEGG R04230.
- NADP + Pantoate <=> NADPH + H+ + 2-Dehydropantoate in the cytosol. (R)-Pantoate:NADP+ 2-oxidoreductase (EC 1.1.1.169), encoded by EL2594_RS05450. KEGG R02472.
- H2O + 3-Methyl-2-oxobutanoate + 5-10-Methylenetetrahydrofolate <=> Tetrahydrofolate + 2-Dehydropantoate in the cytosol. 5,10-Methylenetetrahydrofolate:3-methyl-2-oxobutanoate hydroxymethyltransferase (EC 2.1.2.11), encoded by EL2594_RS05290. KEGG R01226.
- NADPH + H+ + ALCTT <=> NADP + 2,3-Dihydroxy-isovalerate in the cytosol. 2,3-Dihydroxy-3-methylbutanoate:NADP+ oxidoreductase (isomerizing) (EC 1.1.1.86), encoded by EL2594_RS05450. KEGG R03051.
- 2,3-Dihydroxy-isovalerate => H2O + 3-Methyl-2-oxobutanoate in the cytosol. 2,3-Dihydroxy-3-methylbutanoate hydro-lyase (EC 4.2.1.9), encoded by EL2594_RS06835. KEGG R01209.

Genes: EL2594_RS10395, EL2594_RS06835, EL2594_RS12770, EL2594_RS05525, EL2594_RS02675, EL2594_RS06530, EL2594_RS05450, EL2594_RS05290